A KEGG organism pathway
Organism: Alteromonas macleodii Balearic Sea AD45 (Prokaryotes > Bacteria > other Gammaproteobacteria > Alteromonas)
Derived from the reference map by orthology, which does not show that the pathway is active here.

## Reaction sequence 1
(1) Sulfate <=> Adenylyl sulfate. ATP + Sulfate <=> Diphosphate + Adenylyl sulfate (R00529, EC 2.7.7.4). Catalysed by sulfate adenylyltransferase subunit 1: AMBAS45_05935; sulfate adenylyltransferase subunit 2: AMBAS45_05950.
(2) Adenylyl sulfate => 3'-Phosphoadenylyl sulfate. ATP + Adenylyl sulfate <=> ADP + 3'-Phosphoadenylyl sulfate (R00509, EC 2.7.1.25). Catalysed by adenylylsulfate kinase: AMBAS45_05945.
(3) 3'-Phosphoadenylyl sulfate => Sulfite. Thioredoxin + 3'-Phosphoadenylyl sulfate <=> Thioredoxin disulfide + Sulfite + Adenosine 3',5'-bisphosphate (R02021, EC 1.8.4.8). Catalysed by phosphoadenosine phosphosulfate reductase: AMBAS45_16290.
(4) Sulfite <=> Hydrogen sulfide. Hydrogen sulfide + 3 NADP+ + 3 H2O <=> Sulfite + 3 NADPH + 3 H+ (R00858, EC 1.8.1.2). Catalysed by sulfite reductase (NADPH) flavoprotein alpha-component: AMBAS45_16300, AMBAS45_17810; sulfite reductase (NADPH) hemoprotein beta-component: AMBAS45_16295.

## Reaction sequence 2
(1) L-Serine => O-Acetyl-L-serine. L-Serine + Acetyl-CoA <=> O-Acetyl-L-serine + CoA (R00586, EC 2.3.1.30). Catalysed by serine O-acetyltransferase: AMBAS45_00765, AMBAS45_13445.
(2) O-Acetyl-L-serine + Hydrogen sulfide => L-Cysteine. O-Acetyl-L-serine + Hydrogen sulfide <=> L-Cysteine + Acetate (R00897, EC 2.5.1.47). Catalysed by cysteine synthase: AMBAS45_10765.

## Further reactions
  3-(Methylthio)propanoyl-CoA => 3-(Methylthio)acryloyl-CoA. 3-(Methylthio)propanoyl-CoA + Acceptor <=> 3-(Methylthio)acryloyl-CoA + Reduced acceptor (R11130, EC 1.3.99.41). Catalysed by 3-(methylsulfanyl)propanoyl-CoA dehydrogenase: AMBAS45_03135, AMBAS45_08585.
  3'-Phosphoadenylyl sulfate => Adenylyl sulfate. 3'-Phosphoadenylyl sulfate + H2O <=> Adenylyl sulfate + Orthophosphate (R00508, EC 3.1.3.7). Catalysed by 3'(2'), 5'-bisphosphate nucleotidase: AMBAS45_05940, AMBAS45_19255.
  Sulfite => Sulfate. Sulfite + Oxygen + H2O <=> Sulfate + Hydrogen peroxide (R00533, EC 1.8.3.1). Catalysed by sulfite oxidase: AMBAS45_18420.
  Hydrogen sulfide => Polysulfide. n Hydrogen sulfide + n Quinone <=> Polysulfide + n Hydroquinone (R10152, EC 1.8.5.4). Catalysed by sulfide:quinone oxidoreductase: AMBAS45_00390.
  Thiosulfate => Sulfite. Thiosulfate + Cyanide ion <=> Sulfite + Thiocyanate (R01931, EC 2.8.1.1). Catalysed by thiosulfate/3-mercaptopyruvate sulfurtransferase: AMBAS45_10345; thiosulfate sulfurtransferase: AMBAS45_00315; thiosulfate sulfurtransferase: AMBAS45_15375.
  L-Homoserine => O-Succinyl-L-homoserine. Succinyl-CoA + L-Homoserine <=> CoA + O-Succinyl-L-homoserine (R01777, EC 2.3.1.46). Catalysed by homoserine O-acetyltransferase/O-succinyltransferase: AMBAS45_06885; homoserine O-succinyltransferase/O-acetyltransferase: AMBAS45_05215.

The pathway described above: Sulfur metabolism - Alteromonas macleodii Balearic Sea AD45
KEGG pathway amb00920
Class: Metabolism > Energy metabolism

Sulfur is an essential element for life and the metabolism of organic sulfur compounds plays an important role in the global sulfur cycle. Sulfur occurs in various oxidation states ranging from +6 in sulfate to -2 in sulfide (H2S). Sulfate reduction can occur in both an energy consuming assimilatory pathway and an energy producing dissimilatory pathway. The assimilatory pathway, which is found in a wide range of organisms, produces reduced sulfur compounds for the biosynthesis of S-containing amino acids and does not lead to direct excretion of sulfide. In the dissimilatory pathway, which is restricted to obligatory anaerobic bacterial and archaeal lineages, sulfate (or sulfur) is the terminal electron acceptor of the respiratory chain producing large quantities of inorganic sulfide. Both pathways start from the activation of sulfate by reaction with ATP to form adenylyl sulfate (APS). In the assimilatory pathway APS is converted to 3'-phosphoadenylyl sulfate (PAPS) and then reduced to sulfite, and sulfite is further reduced to sulfide by the assimilatory sulfite reductase. In the dissimilatory pathway APS is directly reduced to sulfite, and sulfite is further reduced to sulfide by the dissimilatory sulfite reductase. The capacity for oxidation of sulfur is quite widespread among bacteria and archaea, comprising phototrophs and chemolithoautotrophs. The SOX (sulfur-oxidation) system is a well-known sulfur oxidation pathway and is found in both photosynthetic and non-photosynthetic sulfur-oxidizing bacteria. Green sulfur bacteria and purple sulfur bacteria carry out anoxygenic photosynthesis with reduced sulfur compounds such as sulfide and elemental sulfur, as well as thiosulfate (in some species with the SOX system), as the electron donor for photoautotrophic growth. In some chemolithoautotrophic sulfur oxidizers (such as Thiobacillus denitrificans), it has been suggested that dissimilatory sulfur reduction enzymes operate in the reverse direction, forming a sulfur oxidation pathway from sulfite to APS and then to sulfate.

## Modules complete in this genome
  Cysteine biosynthesis, serine => cysteine (M00021)
  Assimilatory sulfate reduction, sulfate => H2S (M00176)
